Ascorbate and aldarate metabolism - Enterococcus faecalis Symbioflor 1
KEGG pathway efs00053
Organism: Enterococcus faecalis Symbioflor 1 (Prokaryotes > Bacteria > Bacilli > Enterococcus)
Derived from the reference map by orthology, which does not show that the pathway is active here.
Class: Metabolism > Carbohydrate metabolism

Ascorbate degradation, ascorbate => D-xylulose-5P (module M00550, complete in this genome):
1) Ascorbate => L-Ascorbate 6-phosphate. Protein N(pi)-phospho-L-histidine + Ascorbate <=> Protein histidine + L-Ascorbate 6-phosphate (R07671, EC 2.7.1.194). Catalysed by ascorbate PTS system EIIA or EIIAB component: EFS1_0464, EFS1_0954; ascorbate PTS system EIIB component: EFS1_0465, EFS1_0956, EFS1_2401; ascorbate PTS system EIIC component: EFS1_0955, EFS1_2400.
2) L-Ascorbate 6-phosphate => 3-Dehydro-L-gulonate 6-phosphate. L-Ascorbate 6-phosphate + H2O <=> 3-Dehydro-L-gulonate 6-phosphate (R07677, EC 3.1.1.-). Catalysed by L-ascorbate 6-phosphate lactonase: EFS1_0953.
3) 3-Dehydro-L-gulonate 6-phosphate => L-Xylulose 5-phosphate. 3-Dehydro-L-gulonate 6-phosphate + H+ <=> L-Xylulose 5-phosphate + CO2 (R07125, EC 4.1.1.85). Catalysed by 3-dehydro-L-gulonate-6-phosphate decarboxylase: EFS1_0957.
4) L-Xylulose 5-phosphate => L-Ribulose 5-phosphate. L-Ribulose 5-phosphate <=> L-Xylulose 5-phosphate (R03244, EC 5.1.3.22). Catalysed by L-ribulose-5-phosphate 3-epimerase: EFS1_0958.
5) L-Ribulose 5-phosphate <=> D-Xylulose 5-phosphate (R05850, EC 5.1.3.4). Catalysed by L-ribulose-5-phosphate 4-epimerase: araD (EFS1_0959).

Further reactions:
D-Glucuronolactone <=> D-Glucarate. D-Glucuronolactone + NAD+ + 2 H2O <=> D-Glucarate + NADH + H+ (R02957, EC 1.2.1.3). Catalysed by aldehyde dehydrogenase (NAD+): EFS1_0194.
2,5-Dioxopentanoate <=> 2-Oxoglutarate. 2,5-Dioxopentanoate + NADP+ + H2O <=> 2-Oxoglutarate + NADPH + H+ (R00264, EC 1.2.1.3). Catalysed by aldehyde dehydrogenase (NAD+): EFS1_0194.

Modules complete in this genome:
Ascorbate degradation, ascorbate => D-xylulose-5P (M00550)
